One subsystem of AGORA2 Staphylococcus aureus M0237, a genome-scale metabolic model of Staphylococcus aureus M0237, version 2.01: 14 reactions and 13 genes.

reaction | equation | compartment | EC | gene rule | PMID
3,4-Dihydroxy-2-butanone-4-phosphate synthase | D-ribulose 5-phosphate(2-) → 3,4-dihydroxy-2-butanone 4-phosphate + Formate + proton | cytosol | 4.1.99.12 | 1157017.3.1823_6.peg | -
riboflavin synthase | 4-(1-D-Ribitylamino)-5-aminouracil + 3,4-dihydroxy-2-butanone 4-phosphate → 6,7-Dimethyl-8-(1-D-ribityl)lumazine + 2 Water + hydrogenphosphate | cytosol | 2.5.1.9 | 1157017.3.1822_8.peg | -
riboflavin synthase | 2 6,7-Dimethyl-8-(1-D-ribityl)lumazine → 4-(1-D-Ribitylamino)-5-aminouracil + Riboflavin | cytosol | 2.5.1.9 | 1157017.3.1824_10.peg | -
Riboflavin Kinase | ATP + Riboflavin → ADP + FMN + proton | cytosol | 2.7.1.26 | 1157017.3.1333_17_19.peg | -
FMN Adenylyltransferase | ATP + FMN + proton → Flavin adenine dinucleotide oxidized + Diphosphate | cytosol | 2.7.7.2 | 1157017.3.1333_17_19.peg | -
FMN reductase | FMN + proton + Nicotinamide adenine dinucleotide - reduced → Reduced FMN + Nicotinamide adenine dinucleotide | cytosol | 1.5.1.29 | SY5_RS05885 | -
diaminohydroxyphosphoribosylaminopryrimidine deaminase (25drapp) | 2,5-Diamino-6-(ribosylamino)-4-(3H)-pyrimidinone 5-phosphate + Water + proton → 5-Amino-6-(5-phosphoribosylamino)uracil + Ammonium | cytosol | 3.5.4.26 | 1157017.3.1825_2_5.peg | -
5-amino-6-(5-phosphoribosylamino)uracil reductase | 5-Amino-6-(5-phosphoribosylamino)uracil + proton + Nicotinamide adenine dinucleotide phosphate - reduced → 5-Amino-6-(5-phosphoribitylamino)uracil + Nicotinamide adenine dinucleotide phosphate | cytosol | 1.1.1.193 | 1157017.3.1825_2_5.peg | -
pyrimidine phosphatase | 5-Amino-6-(5-phosphoribitylamino)uracil + Water → 4-(1-D-Ribitylamino)-5-aminouracil + hydrogenphosphate | cytosol | 3.1.3.- | 1157017.3.960.peg | -
Ferroxidase | 4 Fe2+ + 4 proton + O2 → 4 Fe3+ + 2 Water | cytosol | 1.16.3.1 | SY5_RS14860 | -
GTP cyclohydrolase II | GTP + 3 Water → 2,5-Diamino-6-hydroxy-4-(5-phosphoribosylamino)-pyrimidine + Formate + 2 proton + Diphosphate | cytosol | 3.5.4.25 | 1157017.3.1823_6.peg | -
diaminohydroxyphosphoribosylaminopyrimidine deaminase | 2,5-Diamino-6-hydroxy-4-(5-phosphoribosylamino)-pyrimidine + Water + proton → 5-Amino-6-(5-phosphoribosylamino)uracil + Ammonium | cytosol | 3.5.4.26 | SY5_RS13165 and SY5_RS13165 | -
GTP diphosphokinase | ATP + GTP → AMP + Guanosine 3-diphosphate 5-triphosphate + proton | cytosol | 2.7.6.5 | SY5_RS12520 or (SY5_RS16655 or SY5_RS09115) | -
5-Nucleotidase (dTMP) | Water + NMN → hydrogenphosphate + N-Ribosylnicotinamide | cytosol | 3.1.3.35, 3.1.3.5, 3.1.3.89 | SY5_RS17790 | -

Genes: 1157017.3.1825_2_5.peg, 1157017.3.1823_6.peg, SY5_RS13165, SY5_RS14860, 1157017.3.1333_17_19.peg, SY5_RS05885, SY5_RS12520, SY5_RS16655, SY5_RS09115, SY5_RS17790, 1157017.3.960.peg, 1157017.3.1822_8.peg, 1157017.3.1824_10.peg

Subsystem: Vitamin B2 metabolism